AGORA2 Staphylococcus epidermidis BCM HMP0060: Sulfur metabolism
Organism: Staphylococcus epidermidis BCM HMP0060
8 reactions and 15 genes.

- S-Alkyl-L-cysteine S-oxide ⇌ 2-aminoacrylic acid + Alkyl sulfenate in the cytosol. S-Alkyl-L-cysteine S-oxide alkyl-sulfenate-lyase, encoded by metC or HMPREF0789_RS11495.
- Menaquinol 8 + Phosphoadenosine phosphosulfate → 2 proton + Menaquinone 8 + adenosine 3,5-bismonophosphate(4-) + Sulfite in the cytosol. Adenosine phosphosulfate reductase (Menaquinol) (EC 1.8.4.8), encoded by 525374.3.332_12.peg.
- 5 proton + 3 Nicotinamide adenine dinucleotide phosphate - reduced + Sulfite → 3 Water + Hydrogen sulfide + 3 Nicotinamide adenine dinucleotide phosphate in the cytosol. sulfite reductase (NADPH2) (EC 1.8.1.2), encoded by 525374.3.333_15.peg or 525374.3.334_14.peg.
- 2 Reduced glutathione + thiosulfate(2-) ⇌ Oxidized glutathione + Hydrogen sulfide + Sulfite in the cytosol. Thiosulfate thiol sulfurtransferase, encoded by HMPREF0789_RS02680 or EQW00_RS06155 or WP_002438997.1. MetaNetX MNXR84885.
- 2 Aryl thiol + Hydroperoxide ⇌ Water + alcohol + Oxidized thiol-containing reductant (R-S-S-R) in the cytosol. thiol-containing-reductant:hydroperoxide oxidoreductase, encoded by bcp.
- Water + S-Methyl-3-phospho-1-thio-D-glycerate ⇌ proton + S-Methyl-1-thio-D-glycerate + hydrogenphosphate in the cytosol. S-Methyl-3-phospho-1-thio-D-glycerate phosphohydrolase, encoded by HMPREF0789_RS08530.
- Water + Phosphoadenosine phosphosulfate + Reduced thioredoxin → AMP + 2 proton + hydrogenphosphate + Sulfite + Oxidized thioredoxin in the cytosol. AMP,sulfite:thioredoxin-disulfide oxidoreductase(adenosine-5-phosphosulfate-forming) (EC 1.8.4.10), encoded by HMPREF0789_RS09795 and HMPREF0789_RS09795. MetaNetX MNXR81713.
- proton + Nicotinamide adenine dinucleotide phosphate - reduced + Oxidized thioredoxin ⇌ Nicotinamide adenine dinucleotide phosphate + Reduced thioredoxin in the cytosol. Thioredoxin reductase (EC 1.8.1.9), encoded by ypdA or HMPREF0789_RS03295 or trxB or HMPREF0789_RS06630. MetaNetX MNXR84310.